Pentose phosphate pathway in an organism or community that the file does not name
Subsystem of E_lenta (behzadk/ParaGEM), a genome-scale metabolic model of an organism or community that the file does not name. It holds 10 reactions and 8 genes.
The model file names no subsystems; reactions are grouped by the subsystem or pathway that their identifiers have in BiGG, VMH, KEGG or MetaCyc, so a group may be only a fragment of its pathway.

1. Sedoheptulose 1,7-bisphosphate D-glyceraldehyde-3-phosphate-lyase (FBA3), EC 4.1.2.13
   Sedoheptulose 1,7-bisphosphate <=> Dihydroxyacetone phosphate + D-Erythrose 4-phosphate  (cytosol)
   Genes: ACV55200_1

2. Transaldolase (TALA), EC 2.2.1.2
   Glyceraldehyde 3-phosphate + Sedoheptulose 7-phosphate <=> D-Erythrose 4-phosphate + D-Fructose 6-phosphate  (cytosol)
   Genes: ACV55058_1

3. Transketolase (TKT2), EC 2.2.1.1
   D-Erythrose 4-phosphate + D-Xylulose 5-phosphate <=> D-Fructose 6-phosphate + Glyceraldehyde 3-phosphate  (cytosol)
   Genes: ACV55961_1 and ACV55962_1

4. Transketolase (TKT1), EC 2.2.1.1
   Alpha-D-Ribose 5-phosphate + D-Xylulose 5-phosphate <=> Glyceraldehyde 3-phosphate + Sedoheptulose 7-phosphate  (cytosol)
   Genes: ACV55961_1 and ACV55962_1

5. Glucose 6-phosphate dehydrogenase (G6PDH2r), EC 1.1.1.49
   D-Glucose 6-phosphate + NADP+ <=> 6-phospho-D-glucono-1,5-lactone + H+ + NADPH  (cytosol)

6. 6-phosphogluconolactonase (PGL), EC 3.1.1.31
   6-phospho-D-glucono-1,5-lactone + H2O => 6-Phospho-D-gluconate + H+  (cytosol)
   Genes: ACV56337_1

7. 6-phosphogluconate dehydratase (EDD), EC 4.2.1.12
   6-Phospho-D-gluconate => 2-Dehydro-3-deoxy-D-gluconate 6-phosphate + H2O  (cytosol)
   Genes: ACV56827_1

8. 2-dehydro-3-deoxy-phosphogluconate aldolase (EDA), EC 4.1.2.55
   2-Dehydro-3-deoxy-D-gluconate 6-phosphate => Glyceraldehyde 3-phosphate + Pyruvate  (cytosol)

9. Ribose-5-phosphate isomerase (RPI), EC 5.3.1.6
   Alpha-D-Ribose 5-phosphate <=> D-Ribulose 5-phosphate  (cytosol)
   Genes: ACV55005_1

10. Ribulose 5-phosphate 3-epimerase (RPE), EC 5.1.3.1
   D-Ribulose 5-phosphate <=> D-Xylulose 5-phosphate  (cytosol)
   Genes: ACV55315_1